One subsystem of Path2Models BMID000000140773, a genome-scale metabolic model of Rickettsia rhipicephali (strain 3-7-female6-CWPP): 7 reactions and 1 gene.
The model assigns no subsystems; reactions are grouped by the KEGG pathway of their KEGG reaction, so a group may be only a fragment of its pathway. Arrows are two-way because the pipeline did not curate directions.

reaction | equation | compartment | EC | gene rule | PMID
L-Phenylalanine:2-oxoglutarate aminotransferase | 2-oxoglutarate + L-phenylalanine <-> keto-phenylpyruvate + L-glutamate | intracellular | 2.6.1.1, 2.6.1.24, 2.6.1.42, 2.6.1.5, 2.6.1.57, 2.6.1.58, 2.6.1.60, 2.6.1.7, 2.6.1.9 | MCC_01210 | -
L-tyrosine:2-oxoglutarate aminotransferase | 2-oxoglutarate + L-tyrosine zwitterion <-> 3-(4-hydroxyphenyl)pyruvate + L-glutamate | intracellular | 2.6.1.1, 2.6.1.5, 2.6.1.57, 2.6.1.9 | MCC_01210 | -
L-Tyrosine:oxygen oxidoreductase (deaminating) | H(+) + H2O + dioxygen + L-tyrosine zwitterion <-> H(+) + NH4(+) + 3-(4-hydroxyphenyl)pyruvate + hydrogen peroxide | intracellular | 1.4.3.2 | MCC_01210 | -
L-tyrosine:pyruvate aminotransferase | pyruvate + L-tyrosine zwitterion <-> 3-(4-hydroxyphenyl)pyruvate + L-alanine zwitterion | intracellular | 2.6.1.58 | MCC_01210 | -
L-phenylalanine:pyruvate aminotransferase | pyruvate + L-phenylalanine <-> keto-phenylpyruvate + L-alanine zwitterion | intracellular | 2.6.1.58 | MCC_01210 | -
L-phenylalanine:NAD+ oxidoreductase (deaminating) | H2O + NAD(+) + L-phenylalanine <-> H(+) + NADH(2-) + NH4(+) + keto-phenylpyruvate | intracellular | 1.4.1.20, 1.4.1.9 | MCC_01210 | -
L-Phenylalanine:oxygen oxidoreductase (deaminating) | H2O + dioxygen + L-phenylalanine <-> NH4(+) + keto-phenylpyruvate + hydrogen peroxide | intracellular | 1.4.3.2 | MCC_01210 | -

Subsystem: Phenylalanine, tyrosine and tryptophan biosynthesis